Model Exported from COBRA Toolbox (emilpaulitz/PCM): MetaCyc:gluconeogenesis I
Organism: Arabidopsis thaliana
10 reactions and 29 genes.

reaction | equation | compartment | EC | gene rule | PMID
(S)-Malate:NADP+ oxidoreductase(oxaloacetate-decarboxylating) | NADP+ + Malate -> NADPH + CO2, carbon dioxide + Pyruvate | chloroplast | 1.1.1.40 | LOC101255777 or ME1 or lcl_NC_015445.3_prot_XP_010325074.1_1271 or lcl_NC_015445.3_prot_XP_010325075.1_1272 | -
ATP:pyruvate,water phosphotransferase | H2O, water + Adenosine 5-triphosphate + Pyruvate -> Orthophosphate + Adenosine 5-monophosphate + Phosphoenolpyruvate + 2 H+, proton | chloroplast | 2.7.9.2 | GRMZM2G412611_T01.CDS | -
2-phospho-D-glycerate hydro-lyase (phosphoenolpyruvate-forming) | 2-Phosphoglycerate <-> H2O, water + Phosphoenolpyruvate | chloroplast | 4.2.1.11 | LOC101267392 or lcl_NC_015440.3_prot_XP_004236093.1_2644 | -
D-Fructose-1,6-bisphosphate 1-phosphohydrolase | H2O, water + Fructose 1,6-bisphosphate -> Orthophosphate + 2 H+, proton + D-Fructose 6-phosphate | chloroplast | 3.1.3.11 | LOC101260852 or LOC101264273 or lcl_NC_015446.3_prot_XP_004246365.1_766 | -
(S)-malate:NAD+ oxidoreductase | NAD+ + Malate <-> NADH + Oxaloacetate + H+, proton | chloroplast | 1.1.1.37 | LOC101248141 or LOC101258932 | -
D-fructose-1,6-bisphosphate D-glyceraldehyde-3-phosphate-lyase (glycerone-phosphate-forming) | Fructose 1,6-bisphosphate <-> 4 H+, proton + Dihydroxyacetone phosphate + Glyceraldehyde 3-phosphate | chloroplast | 4.1.2.13 | LOC101264821 or SlFBA1 or SlFBA2 or SlFBA3 or lcl_NC_015438.3_prot_NP_001333903.1_4533 or lcl_NC_015439.3_prot_NP_001294934.1_2637 or lcl_NC_015439.3_prot_NP_001333905.1_596 or lcl_NC_015442.3_prot_XP_004238877.1_428 | -
D-glyceraldehyde-3-phosphate aldose-ketose-isomerase | Glyceraldehyde 3-phosphate <-> Dihydroxyacetone phosphate | chloroplast | 5.3.1.1 | LOC101246286 or LOC101250846 or lcl_NC_015438.3_prot_XP_004230885.1_4602 | -
alpha-D-Glucose 6-phosphate ketol-isomerase | alpha-D-Glucose 6-phosphate <-> D-Fructose 6-phosphate | chloroplast | 5.3.1.9 | GPI1 or lcl_NC_015441.3_prot_NP_001234583.2_2293 | -
ATP:3-phospho-D-glycerate 1-phosphotransferase | Adenosine 5-triphosphate + 3-Phosphoglycerate <-> Adenosine 5-diphosphate + 3-Phospho-D-glyceroyl phosphate | chloroplast | 2.7.2.3 | LOC101253805 or lcl_NC_015444.3_prot_NP_001316520.1_2730 or lcl_NC_015444.3_prot_NP_001316521.1_2731 or lcl_NC_015444.3_prot_XP_004243968.1_2732 | -
(S)-malate:NAD+ oxidoreductase (decarboxylating) | NAD+ + Malate -> NADH + CO2, carbon dioxide + Pyruvate | chloroplast | 1.1.1.38, 1.1.1.39 | - | -

Genes: LOC101255777, ME1, lcl_NC_015445.3_prot_XP_010325074.1_1271, lcl_NC_015445.3_prot_XP_010325075.1_1272, LOC101248141, LOC101258932, LOC101267392, lcl_NC_015440.3_prot_XP_004236093.1_2644, LOC101260852, LOC101264273, lcl_NC_015446.3_prot_XP_004246365.1_766, LOC101246286, LOC101250846, lcl_NC_015438.3_prot_XP_004230885.1_4602, LOC101264821, SlFBA1, SlFBA2, SlFBA3, lcl_NC_015438.3_prot_NP_001333903.1_4533, lcl_NC_015439.3_prot_NP_001294934.1_2637, lcl_NC_015439.3_prot_NP_001333905.1_596, lcl_NC_015442.3_prot_XP_004238877.1_428, LOC101253805, lcl_NC_015444.3_prot_NP_001316520.1_2730, lcl_NC_015444.3_prot_NP_001316521.1_2731, lcl_NC_015444.3_prot_XP_004243968.1_2732, GPI1, lcl_NC_015441.3_prot_NP_001234583.2_2293, GRMZM2G412611_T01.CDS